A KEGG organism pathway
Organism: Homoserinibacter sp. YIM 151385 (Prokaryotes > Bacteria > Actinomycetota > Homoserinibacter)
Derived from the reference map by orthology, which does not show that the pathway is active here.
Only part of this genome's gene assignments is listed here.

Reaction sequence 1 (genes listed for only part of it)
(1) Palmitoyl-CoA => trans-Hexadec-2-enoyl-CoA. Palmitoyl-CoA + FAD <=> trans-Hexadec-2-enoyl-CoA + FADH2 (R01279, EC 1.3.3.6). Catalysed by acyl-CoA oxidase: OF852_08870.
(2) trans-Hexadec-2-enoyl-CoA <=> (S)-3-Hydroxyhexadecanoyl-CoA. Reaction R04738.
(3) (S)-3-Hydroxyhexadecanoyl-CoA <=> 3-Oxopalmitoyl-CoA. Reaction R04737.
(4) 3-Oxopalmitoyl-CoA <=> Tetradecanoyl-CoA + Acetyl-CoA. Tetradecanoyl-CoA + Acetyl-CoA <=> CoA + 3-Oxopalmitoyl-CoA (R03991, EC 2.3.1.16). Catalysed by acetyl-CoA acyltransferase: OF852_02705.
(5) Tetradecanoyl-CoA => trans-Tetradec-2-enoyl-CoA. Tetradecanoyl-CoA + FAD <=> trans-Tetradec-2-enoyl-CoA + FADH2 (R03990, EC 1.3.3.6). Catalysed by acyl-CoA oxidase: OF852_08870.
(6) trans-Tetradec-2-enoyl-CoA <=> (S)-3-Hydroxytetradecanoyl-CoA. Reaction R04740.
(7) (S)-3-Hydroxytetradecanoyl-CoA <=> 3-Oxotetradecanoyl-CoA. Reaction R04739.
(8) 3-Oxotetradecanoyl-CoA <=> Lauroyl-CoA + Acetyl-CoA. Lauroyl-CoA + Acetyl-CoA <=> CoA + 3-Oxotetradecanoyl-CoA (R03858, EC 2.3.1.16). Catalysed by acetyl-CoA acyltransferase: OF852_02705.
(9) Lauroyl-CoA => 2-trans-Dodecenoyl-CoA. Lauroyl-CoA + FAD <=> 2-trans-Dodecenoyl-CoA + FADH2 (R03857, EC 1.3.3.6). Catalysed by acyl-CoA oxidase: OF852_08870.
(10) 2-trans-Dodecenoyl-CoA <=> (S)-3-Hydroxydodecanoyl-CoA. Reaction R04170.
(11) (S)-3-Hydroxydodecanoyl-CoA <=> 3-Oxododecanoyl-CoA. Reaction R04741.
(12) 3-Oxododecanoyl-CoA <=> Decanoyl-CoA + Acetyl-CoA. Decanoyl-CoA + Acetyl-CoA <=> CoA + 3-Oxododecanoyl-CoA (R04742, EC 2.3.1.16). Catalysed by acetyl-CoA acyltransferase: OF852_02705.
(13) Decanoyl-CoA => trans-Dec-2-enoyl-CoA. Decanoyl-CoA + FAD <=> trans-Dec-2-enoyl-CoA + FADH2 (R04754, EC 1.3.3.6). Catalysed by acyl-CoA oxidase: OF852_08870.
(14) trans-Dec-2-enoyl-CoA <=> (S)-Hydroxydecanoyl-CoA. Reaction R04744.
(15) (S)-Hydroxydecanoyl-CoA <=> 3-Oxodecanoyl-CoA. Reaction R04743.
(16) 3-Oxodecanoyl-CoA <=> Octanoyl-CoA + Acetyl-CoA. Octanoyl-CoA + Acetyl-CoA <=> CoA + 3-Oxodecanoyl-CoA (R03778, EC 2.3.1.16). Catalysed by acetyl-CoA acyltransferase: OF852_02705.
(17) Octanoyl-CoA => trans-Oct-2-enoyl-CoA. Octanoyl-CoA + FAD <=> trans-Oct-2-enoyl-CoA + FADH2 (R03777, EC 1.3.3.6). Catalysed by acyl-CoA oxidase: OF852_08870.
(18) trans-Oct-2-enoyl-CoA <=> (S)-3-Hydroxyoctanoyl-CoA. Reaction R04746.
(19) (S)-3-Hydroxyoctanoyl-CoA <=> 3-Oxooctanoyl-CoA. Reaction R04745.
(20) 3-Oxooctanoyl-CoA <=> Hexanoyl-CoA + Acetyl-CoA. Hexanoyl-CoA + Acetyl-CoA <=> CoA + 3-Oxooctanoyl-CoA (R04747, EC 2.3.1.16). Catalysed by acetyl-CoA acyltransferase: OF852_02705.
(21) Hexanoyl-CoA => trans-Hex-2-enoyl-CoA. Hexanoyl-CoA + FAD <=> trans-Hex-2-enoyl-CoA + FADH2 (R04751, EC 1.3.3.6). Catalysed by acyl-CoA oxidase: OF852_08870.
(22) trans-Hex-2-enoyl-CoA <=> (S)-Hydroxyhexanoyl-CoA. Reaction R04749.
(23) (S)-Hydroxyhexanoyl-CoA <=> 3-Oxohexanoyl-CoA. Reaction R04748.
(24) 3-Oxohexanoyl-CoA <=> Butanoyl-CoA + Acetyl-CoA. Acetyl-CoA + Butanoyl-CoA <=> CoA + 3-Oxohexanoyl-CoA (R01177, EC 2.3.1.16, 2.3.1.9). Catalysed by acetyl-CoA C-acetyltransferase: OF852_04165; acetyl-CoA acyltransferase: OF852_02705.
(25) Butanoyl-CoA <=> Crotonoyl-CoA. Butanoyl-CoA + FAD <=> FADH2 + Crotonoyl-CoA (R01175, EC 1.3.3.6). Catalysed by acyl-CoA oxidase: OF852_08870.
(26) Crotonoyl-CoA <=> (S)-3-Hydroxybutanoyl-CoA. Reaction R03026.
(27) (S)-3-Hydroxybutanoyl-CoA <=> Acetoacetyl-CoA. Reaction R01975.
(28) Acetoacetyl-CoA <=> Acetyl-CoA. 2 Acetyl-CoA <=> CoA + Acetoacetyl-CoA (R00238, EC 2.3.1.16, 2.3.1.9). Catalysed by acetyl-CoA C-acetyltransferase: OF852_04165; acetyl-CoA acyltransferase: OF852_02705.

Further reactions
- Acetyl-[acyl-carrier protein] + Malonyl-[acyl-carrier protein] => Acetoacetyl-[acp]. Acetyl-[acyl-carrier protein] + Malonyl-[acyl-carrier protein] <=> Acetoacetyl-[acp] + CO2 + Acyl-carrier protein (R04355, EC 2.3.1.179). Catalysed by 3-oxoacyl-[acyl-carrier-protein] synthase II: OF852_02385.
- Acetoacetyl-[acp] => (3R)-3-Hydroxybutanoyl-[acyl-carrier protein]. (3R)-3-Hydroxybutanoyl-[acyl-carrier protein] + NADP+ <=> Acetoacetyl-[acp] + NADPH + H+ (R04533, EC 1.1.1.100). Catalysed by 3-oxoacyl-[acyl-carrier protein] reductase: fabG (OF852_03070), OF852_06835.
- Butyryl-[acp] + Malonyl-[acyl-carrier protein] => 3-Oxohexanoyl-[acp]. Butyryl-[acp] + Malonyl-[acyl-carrier protein] <=> 3-Oxohexanoyl-[acp] + CO2 + Acyl-carrier protein (R04952, EC 2.3.1.179). Catalysed by 3-oxoacyl-[acyl-carrier-protein] synthase II: OF852_02385.
- 3-Oxohexanoyl-[acp] => (3R)-3-Hydroxyhexanoyl-[acyl-carrier protein]. (3R)-3-Hydroxyhexanoyl-[acyl-carrier protein] + NADP+ <=> 3-Oxohexanoyl-[acp] + NADPH + H+ (R04953, EC 1.1.1.100). Catalysed by 3-oxoacyl-[acyl-carrier protein] reductase: fabG, OF852_06835.
- Hexanoyl-[acp] + Malonyl-[acyl-carrier protein] => 3-Oxooctanoyl-[acp]. Hexanoyl-[acp] + Malonyl-[acyl-carrier protein] <=> 3-Oxooctanoyl-[acp] + CO2 + Acyl-carrier protein (R04957, EC 2.3.1.179). Catalysed by 3-oxoacyl-[acyl-carrier-protein] synthase II: OF852_02385.
- 3-Oxooctanoyl-[acp] => (3R)-3-Hydroxyoctanoyl-[acyl-carrier protein]. (3R)-3-Hydroxyoctanoyl-[acyl-carrier protein] + NADP+ <=> 3-Oxooctanoyl-[acp] + NADPH + H+ (R04536, EC 1.1.1.100). Catalysed by 3-oxoacyl-[acyl-carrier protein] reductase: fabG, OF852_06835.
- Octanoyl-[acp] + Malonyl-[acyl-carrier protein] => 3-Oxodecanoyl-[acp]. Octanoyl-[acp] + Malonyl-[acyl-carrier protein] <=> 3-Oxodecanoyl-[acp] + CO2 + Acyl-carrier protein (R04960, EC 2.3.1.179). Catalysed by 3-oxoacyl-[acyl-carrier-protein] synthase II: OF852_02385.
- 3-Oxodecanoyl-[acp] => (3R)-3-Hydroxydecanoyl-[acyl-carrier protein]. (3R)-3-Hydroxydecanoyl-[acyl-carrier protein] + NADP+ <=> 3-Oxodecanoyl-[acp] + NADPH (R04534, EC 1.1.1.100). Catalysed by 3-oxoacyl-[acyl-carrier protein] reductase: fabG, OF852_06835.
- Decanoyl-[acp] + Malonyl-[acyl-carrier protein] => 3-Oxododecanoyl-[acp]. Decanoyl-[acp] + Malonyl-[acyl-carrier protein] <=> 3-Oxododecanoyl-[acp] + CO2 + Acyl-carrier protein (R04963, EC 2.3.1.179). Catalysed by 3-oxoacyl-[acyl-carrier-protein] synthase II: OF852_02385.
- 3-Oxododecanoyl-[acp] => (3R)-3-Hydroxydodecanoyl-[acyl-carrier protein]. (3R)-3-Hydroxydodecanoyl-[acyl-carrier protein] + NADP+ <=> 3-Oxododecanoyl-[acp] + NADPH + H+ (R04964, EC 1.1.1.100). Catalysed by 3-oxoacyl-[acyl-carrier protein] reductase: fabG, OF852_06835.
- Dodecanoyl-[acyl-carrier protein] + Malonyl-[acyl-carrier protein] => 3-Oxotetradecanoyl-[acp]. Dodecanoyl-[acyl-carrier protein] + Malonyl-[acyl-carrier protein] <=> 3-Oxotetradecanoyl-[acp] + CO2 + Acyl-carrier protein (R04726, EC 2.3.1.179). Catalysed by 3-oxoacyl-[acyl-carrier-protein] synthase II: OF852_02385.
- 3-Oxotetradecanoyl-[acp] => (3R)-3-Hydroxytetradecanoyl-[acyl-carrier protein]. (3R)-3-Hydroxytetradecanoyl-[acyl-carrier protein] + NADP+ <=> 3-Oxotetradecanoyl-[acp] + NADPH + H+ (R04566, EC 1.1.1.100). Catalysed by 3-oxoacyl-[acyl-carrier protein] reductase: fabG, OF852_06835.
- Tetradecanoyl-[acp] + Malonyl-[acyl-carrier protein] => 3-Oxohexadecanoyl-[acp]. Tetradecanoyl-[acp] + Malonyl-[acyl-carrier protein] <=> 3-Oxohexadecanoyl-[acp] + CO2 + Acyl-carrier protein (R04968, EC 2.3.1.179). Catalysed by 3-oxoacyl-[acyl-carrier-protein] synthase II: OF852_02385.
- 3-Oxohexadecanoyl-[acp] => (3R)-3-Hydroxypalmitoyl-[acyl-carrier protein]. (3R)-3-Hydroxypalmitoyl-[acyl-carrier protein] + NADP+ <=> 3-Oxohexadecanoyl-[acp] + NADPH + H+ (R04543, EC 1.1.1.100). Catalysed by 3-oxoacyl-[acyl-carrier protein] reductase: fabG, OF852_06835.
- (6Z,9Z,12Z,15Z,18Z,21Z)-Tetracosahexaenoyl-CoA => (2E,6Z,9Z,12Z,15Z,18Z,21Z)-Tetracosaheptaenoyl-CoA. (6Z,9Z,12Z,15Z,18Z,21Z)-Tetracosahexaenoyl-CoA + Oxygen <=> (2E,6Z,9Z,12Z,15Z,18Z,21Z)-Tetracosaheptaenoyl-CoA + Hydrogen peroxide (R07934, EC 1.3.3.6). Catalysed by acyl-CoA oxidase: OF852_08870.
- (6Z,9Z,12Z,15Z,18Z)-Tetracosapentaenoyl-CoA => (2E,6Z,9Z,12Z,15Z,18Z)-Tetracosahexaenoyl-CoA. (6Z,9Z,12Z,15Z,18Z)-Tetracosapentaenoyl-CoA + Oxygen <=> (2E,6Z,9Z,12Z,15Z,18Z)-Tetracosahexaenoyl-CoA + Hydrogen peroxide (R07950, EC 1.3.3.6). Catalysed by acyl-CoA oxidase: OF852_08870.
- Acetyl-CoA => Malonyl-CoA. ATP + Acetyl-CoA + HCO3- <=> ADP + Orthophosphate + Malonyl-CoA (R00742, EC 6.4.1.2). Catalysed by acetyl-CoA/propionyl-CoA/long-chain acyl-CoA carboxylase, biotin carboxylase, biotin carboxyl carrier protein: OF852_07605, OF852_13355.
- Hexadecanoic acid => Palmitoyl-CoA. ATP + Hexadecanoic acid + CoA <=> AMP + Palmitoyl-CoA + Diphosphate (R01280, EC 6.2.1.3). Catalysed by long-chain-fatty-acid---CoA ligase: OF852_04020, OF852_10385.
- Hexadecanoyl-[acp] => 3-Oxostearoyl-[acp]. Hexadecanoyl-[acp] + Malonyl-[acyl-carrier protein] <=> 3-Oxostearoyl-[acp] + Acyl-carrier protein + CO2 (R07762, EC 2.3.1.179). Catalysed by 3-oxoacyl-[acyl-carrier-protein] synthase II: OF852_02385.
- 3-Oxostearoyl-[acp] => (3R)-3-Hydroxyoctadecanoyl-[acyl-carrier protein]. 3-Oxostearoyl-[acp] + NADPH + H+ <=> (3R)-3-Hydroxyoctadecanoyl-[acyl-carrier protein] + NADP+ (R07763, EC 1.1.1.100). Catalysed by 3-oxoacyl-[acyl-carrier protein] reductase: fabG, OF852_06835.

The pathway described above: Fatty acid metabolism - Homoserinibacter sp. YIM 151385
KEGG pathway hom01212
Class: Pathway map

Modules complete in this genome
- beta-Oxidation, acyl-CoA synthesis (M00086)
